Reactions with no subsystem in Rhodopseudomonas palustris CGA009 (part 1 of 3)
Subsystem of Rhodopseudomonas_palustris_CGA009_SEED_model (yms-xjtu/gsmmv1), a genome-scale metabolic model of Rhodopseudomonas palustris CGA009. It holds 370 reactions and 208 genes.

1. FACOAL160(ISO), EC 6.2.1.3
   ATP + CoA + fa6 ⇌ PPi + AMP + fa6coa  (cytosol_0)
   Genes: TX73_RS06300 or TX73_RS22700 or TX73_RS10935 or TX73_RS02400 or TX73_RS21760

2. isohexadecanoyl-1-acylglycerol-3-phosphate O-acyltransferase, EC 2.3.1.51
   fa6coa + 1-isohexadecanoyl-sn-glycerol 3-phosphate ⇌ CoA + H+ + 1,2-diisohexadecanoyl-sn-glycerol 3-phosphate  (cytosol_0)
   Genes: TX73_RS24200 or TX73_RS22095

3. isohexadecanoyl-phosphatidate cytidylyltransferase, EC 2.7.7.41
   CTP + 1,2-diisohexadecanoyl-sn-glycerol 3-phosphate ⇌ PPi + H+ + CDP-1,2-diisohexadecanoylglycerol  (cytosol_0)
   Genes: TX73_RS14875

4. isohexadecanoyl-CDPdiacylglycerol-serine O-phosphatidyltransferase, EC 2.7.8.8
   L-Serine + CDP-1,2-diisohexadecanoylglycerol ⇌ CMP + 2 H+ + Diisohexadecanoylphosphatidylserine  (cytosol_0)
   Genes: TX73_RS10235

5. isohexadecanoyl-CDPdiacylglycerol:sn-glycerol-3-phosphate 3-phosphatidyltransferase, EC 2.7.8.5
   Glycerol-3-phosphate + CDP-1,2-diisohexadecanoylglycerol ⇌ CMP + Diisohexadecanoylphosphatidylglycerophosphate  (cytosol_0)
   Genes: TX73_RS05970

6. isohexadecanoyl-Diacylglycerol kinase, EC 2.7.1.107
   ATP + 1,2-Diisohexadecanoyl-sn-glycerol ⇌ ADP + 1,2-diisohexadecanoyl-sn-glycerol 3-phosphate  (cytosol_0)
   Genes: TX73_RS20275 or TX73_RS17825 or TX73_RS10140

7. isohexadecanoyl-glycerol-3-phosphate O-acyltransferase, EC 2.3.1.15
   Glycerol-3-phosphate + fa6coa ⇌ CoA + 1-isohexadecanoyl-sn-glycerol 3-phosphate  (cytosol_0)
   Genes: TX73_RS15905

8. 14-methyl-pentadecanoyl-ACP:[acyl-carrier-protein] transferase, EC 2.3.1.0
   CoA + 2 H+ + 14-methyl-pentadecanoyl-ACP ⇌ fa6coa + ACP  (cytosol_0)
   Genes: TX73_RS15690

9. Acyl carrier protein acetyltransferase
   CoA + Myristoyl-ACP ⇌ Myristoyl-CoA + ACP  (cytosol_0)
   Genes: TX73_RS15690

10. myristoyl-glycerol-3-phosphate O-acyltransferase, EC 2.3.1.15
   Glycerol-3-phosphate + Myristoyl-CoA ⇌ CoA + 1-tetradecanoyl-sn-glycerol 3-phosphate  (cytosol_0)
   Genes: TX73_RS15905

11. 1-tetradecanoyl-sn-glycerol 3-phosphate O-acyltransferase (n-C14:0), EC 2.3.1.51
   H+ + Myristoyl-ACP + 1-tetradecanoyl-sn-glycerol 3-phosphate ⇌ ACP + 1,2-ditetradecanoyl-sn-glycerol 3-phosphate  (cytosol_0)
   Genes: TX73_RS24200 or TX73_RS22095

12. stearyl-ACP:[acyl-carrier-protein] transferase, EC 2.3.1.3
   CoA + H+ + Octodecanoyl-ACP ⇌ strcoa + ACP  (cytosol_0)
   Genes: TX73_RS15690

13. stearoyl-1-acylglycerol-3-phosphate O-acyltransferase, EC 2.3.1.51
   H+ + strcoa + 1-octadecanoyl-sn-glycerol 3-phosphate ⇌ CoA + 1,2-dioctadecanoyl-sn-glycerol 3-phosphate  (cytosol_0)
   Genes: TX73_RS24200 or TX73_RS22095

14. CDP-diacylglycerol synthetase (n-C18:0), EC 2.7.7.41
   CTP + 1,2-dioctadecanoyl-sn-glycerol 3-phosphate → PPi + H+ + CDP-1,2-dioctadecanoylglycerol  (cytosol_0)
   Genes: TX73_RS14875

15. Phosphatidylserine syntase (n-C18:0), EC 2.7.8.8
   L-Serine + CDP-1,2-dioctadecanoylglycerol ⇌ CMP + 2 H+ + phosphatidylserine dioctadecanoyl  (cytosol_0)
   Genes: TX73_RS10235

16. Phosphatidylserine decarboxylase (n-C18:0), EC 4.1.1.65
   phosphatidylserine dioctadecanoyl + 2 H+ → CO2 + phosphatidylethanolamine dioctadecanoyl  (cytosol_0)
   Genes: unknown gene

17. GramNegativeBiomass auto biomass
   0.00309647 Spermidine + 0.0792636 L-Histidine + 0.00309647 Mn2+ + 0.00309647 Tetrahydrofolate + 0.00309647 Zn2+ + 0.0250106 Peptidoglycan polymer (n subunits) + 0.00309647 Siroheme + 0.010648 Dianteisoheptadecanoylphosphatidylglycerol + 0.352233 L-Valine + 0.219088 L-Glutamate + 35.5403 H2O + 0.010648 phosphatidylethanolamine dioctadecanoyl + 0.184355 L-Proline + 0.0112028 dATP + 0.200831 L-Asparagine + 0.135407 GTP + 0.00309647 Putrescine + 0.00309647 NADP + 0.010648 Phosphatidylglycerol dioctadecanoyl + 0.00309647 Sulfate + 0.00309647 5-Methyltetrahydrofolate + 0.00309647 Cu2+ + 0.00309647 ACP + 0.0761465 L-Cysteine + 0.0908319 UTP + 0.00309647 Menaquinone 8 + 0.0841036 CTP + 0.00309647 Pyridoxal phosphate + 0.00309647 Ca2+ + 0.0208336 dGTP + 0.00309647 Heme + 0.179456 L-Serine + 0.427934 L-Alanine + 0.00309647 GSH + 0.00309647 CoA + 0.0208336 dCTP + 0.0250106 core oligosaccharide lipid A + 0.154519 L-Phenylalanine + 0.0250106 Bactoprenyl diphosphate + 0.00309647 TPP + 0.00309647 Mg + 0.211073 L-Threonine + 0.120677 L-Tyrosine + 0.00309647 Cl- + 0.127801 L-Methionine + 0.00309647 Fe2+ + 0.00309647 Co2+ + 0.00309647 2-Demethylmenaquinone 8 + 0.50987 Glycine + 40.1102 ATP + 0.00309647 Riboflavin + 0.010648 Dianteisoheptadecanoylphosphatidylethanolamine + DNA replication + 0.00309647 K+ + 0.0112028 TTP + 0.010648 Diisoheptadecanoylphosphatidylethanolamine + 0.285438 L-Lysine + 0.00309647 Ubiquinone-8 + 0.00309647 fe3 + 0.241799 L-Isoleucine + 0.0472019 L-Tryptophan + 0.219088 L-Glutamine + 0.200831 L-Aspartate + 0.00309647 10-Formyltetrahydrofolate + 0.00309647 FAD + Protein biosynthesis + 0.00309647 Calomide + 0.00309647 S-Adenosyl-L-methionine + 0.010648 Diisoheptadecanoylphosphatidylglycerol + 0.246697 L-Arginine + 0.00309647 NAD + 0.375389 L-Leucine + RNA transcription → 0.00309647 Dimethylbenzimidazole + Biomass + 0.484591 PPi + 40 ADP + 0.00309647 apo-ACP + 0.00309647 Cobinamide + 39.9969 Phosphate + 0.0250106 Peptidoglycan polymer (n-1 subunits) + 40 H+  (cytosol_0)

18. Peptidoglycan subunit synthesis
   Undecaprenyl-diphospho-N-acetylmuramoyl--N-acetylglucosamine-L-ala-D-glu-meso-2-6-diaminopimeloyl-D-ala-D-ala + Peptidoglycan polymer (n-1 subunits) → Peptidoglycan polymer (n subunits) + Bactoprenyl diphosphate  (cytosol_0)
   Genes: unknown gene

19. Phosphatidylglycerol synthase (n-C18:0), EC 2.7.8.5
   Glycerol-3-phosphate + CDP-1,2-dioctadecanoylglycerol ⇌ CMP + Phosphatidylglycerophosphate dioctadecanoyl  (cytosol_0)
   Genes: TX73_RS05970

20. phosphatidylglycerol phosphate phosphatase (n-C18:0), EC 3.1.3.27
   Phosphatidylglycerophosphate dioctadecanoyl + H2O → H+ + Phosphate + Phosphatidylglycerol dioctadecanoyl  (cytosol_0)
   Genes: unknown gene

21. diacylglycerol kinase (n-C18:0), EC 2.7.1.107
   ADP + 1,2-dioctadecanoyl-sn-glycerol 3-phosphate → ATP + 1,2-Diacyl-sn-glycerol dioctadecanoyl  (cytosol_0)
   Genes: TX73_RS20275 or TX73_RS17825 or TX73_RS10140

22. 1-octadecanoyl-sn-glycerol 3-phosphate O-acyltransferase (n-C18:0), EC 2.3.1.51
   ACP + 1,2-dioctadecanoyl-sn-glycerol 3-phosphate → 2 H+ + Octadecanoyl-ACP + 1-octadecanoyl-sn-glycerol 3-phosphate  (cytosol_0)
   Genes: TX73_RS22095 or TX73_RS24200

23. glycerol-3-phosphate acyltransferase (C18:0), EC 2.3.1.15
   H+ + Glycerol-3-phosphate + Octadecanoyl-ACP → ACP + 1-octadecanoyl-sn-glycerol 3-phosphate  (cytosol_0)
   Genes: TX73_RS15905

24. 13-methyl-tetra-decanoyl-ACP:[acyl-carrier-protein] transferase, EC 2.3.1.0
   CoA + 2 H+ + 13-methyl-tetra-decanoyl-ACP ⇌ fa3coa + ACP  (cytosol_0)
   Genes: TX73_RS15690

25. isopentadecanoyl-glycerol-3-phosphate O-acyltransferase, EC 2.3.1.15
   Glycerol-3-phosphate + fa3coa ⇌ CoA + 1-isopentadecanoyl-sn-glycerol 3-phosphate  (cytosol_0)
   Genes: TX73_RS15905

26. isopentadecanoyl-1-acylglycerol-3-phosphate O-acyltransferase, EC 2.3.1.51
   fa3coa + 1-isopentadecanoyl-sn-glycerol 3-phosphate ⇌ CoA + H+ + 1,2-diisopentadecanoyl-sn-glycerol 3-phosphate  (cytosol_0)
   Genes: TX73_RS24200 or TX73_RS22095

27. isopentadecanoyl-Diacylglycerol kinase, EC 2.7.1.107
   ATP + 1,2-Diisopentadecanoyl-sn-glycerol ⇌ ADP + 1,2-diisopentadecanoyl-sn-glycerol 3-phosphate  (cytosol_0)
   Genes: TX73_RS10140 or TX73_RS17825 or TX73_RS20275

28. isopentadecanoyl-phosphatidate cytidylyltransferase, EC 2.7.7.41
   CTP + 1,2-diisopentadecanoyl-sn-glycerol 3-phosphate ⇌ PPi + H+ + CDP-1,2-diisopentadecanoylglycerol  (cytosol_0)
   Genes: TX73_RS14875

29. isopentadecanoyl-CDPdiacylglycerol:sn-glycerol-3-phosphate 3-phosphatidyltransferase, EC 2.7.8.5
   Glycerol-3-phosphate + CDP-1,2-diisopentadecanoylglycerol ⇌ CMP + Diisopentadecanoylphosphatidylglycerophosphate  (cytosol_0)
   Genes: TX73_RS05970

30. isopentadecanoyl-CDPdiacylglycerol-serine O-phosphatidyltransferase, EC 2.7.8.8
   L-Serine + CDP-1,2-diisopentadecanoylglycerol ⇌ CMP + 2 H+ + Diisopentadecanoylphosphatidylserine  (cytosol_0)
   Genes: TX73_RS10235

31. FACOAL150(ISO), EC 6.2.1.3
   ATP + CoA + fa3 ⇌ PPi + AMP + fa3coa  (cytosol_0)
   Genes: TX73_RS06300 or TX73_RS22700 or TX73_RS10935 or TX73_RS02400 or TX73_RS21760

32. 2-methylbutanoyl-CoA:[acyl-carrier-protein] transferase, EC 2.3.1.0
   2-Methylbutyryl-CoA + ACP ⇌ CoA + H+ + 2-methylbutyryl-ACP  (cytosol_0)
   Genes: TX73_RS15690

33. 4-methyl-3-oxo-hexanoyl-ACP:malonyl-[acyl-carrier-protein] C-acyltransferase (decarboxylating), EC 2.3.1.0
   Malonyl-acyl-carrierprotein- + 2-methylbutyryl-ACP → 4-methyl-3-oxo-hexanoyl-ACP + CO2 + ACP  (cytosol_0)
   Genes: unknown gene

34. 2-methylpropionyl-CoA:[acyl-carrier-protein] transferase, EC 2.3.1.0
   Isobutyryl-CoA + ACP ⇌ CoA + H+ + isobutyryl-ACP  (cytosol_0)
   Genes: TX73_RS15690

35. 1-tetradecanoyl-sn-glycerol 3-phosphate O-acyltransferase (n-C12:0), EC 2.3.1.51
   ACP + 1,2-didodecanoyl-sn-glycerol 3-phosphate → H+ + Dodecanoyl-ACP + 1-dodecanoyl-sn-glycerol 3-phosphate  (cytosol_0)
   Genes: TX73_RS24200 or TX73_RS22095

36. glycerol-3-phosphate acyltransferase (C12:0), EC 2.3.1.15
   Glycerol-3-phosphate + Dodecanoyl-ACP → ACP + 1-dodecanoyl-sn-glycerol 3-phosphate  (cytosol_0)
   Genes: TX73_RS15905

37. 1-hexadecanoyl-sn-glycerol 3-phosphate O-acyltransferase (n-C16:0), EC 2.3.1.51
   H+ + Palmitoyl-ACP + 1-hexadecanoyl-sn-glycerol 3-phosphate ⇌ ACP + 1,2-dihexadecanoyl-sn-glycerol 3-phosphate  (cytosol_0)
   Genes: TX73_RS24200 or TX73_RS22095

38. 1-tetradec-7-enoyl-sn-glycerol 3-phosphate O-acyltransferase (n-C14:1), EC 2.3.1.51
   H+ + Tetradecenoyl-ACP + 1-tetradec-7-enoyl-sn-glycerol 3-phosphate ⇌ ACP + 1,2-ditetradec-7-enoyl-sn-glycerol 3-phosphate  (cytosol_0)
   Genes: TX73_RS22095 or TX73_RS24200

39. 14-methyl-hexa-decanoyl-ACP:[acyl-carrier-protein] transferase, EC 2.3.1.0
   CoA + 2 H+ + 14-methyl-hexa-decanoyl-ACP ⇌ fa12coa + ACP  (cytosol_0)
   Genes: TX73_RS15690

40. FACOAL170(anteiso), EC 6.2.1.3
   ATP + CoA + fa12 ⇌ PPi + AMP + fa12coa  (cytosol_0)
   Genes: TX73_RS02400 or TX73_RS21760 or TX73_RS06300 or TX73_RS10935 or TX73_RS22700

41. anteisoheptadecanoyl-1-acylglycerol-3-phosphate O-acyltransferase, EC 2.3.1.51
   fa12coa + 1-anteisoheptadecanoyl-sn-glycerol 3-phosphate ⇌ CoA + H+ + 1,2-dianteisoheptadecanoyl-sn-glycerol 3-phosphate  (cytosol_0)
   Genes: TX73_RS24200 or TX73_RS22095

42. anteisoheptadecanoyl-Diacylglycerol kinase, EC 2.7.1.107
   ATP + 1,2-Dianteisoheptadecanoyl-sn-glycerol ⇌ ADP + 1,2-dianteisoheptadecanoyl-sn-glycerol 3-phosphate  (cytosol_0)
   Genes: TX73_RS20275 or TX73_RS10140 or TX73_RS17825

43. anteisoheptadecanoyl-phosphatidate cytidylyltransferase, EC 2.7.7.41
   CTP + 1,2-dianteisoheptadecanoyl-sn-glycerol 3-phosphate ⇌ PPi + H+ + CDP-1,2-dianteisoheptadecanoylglycerol  (cytosol_0)
   Genes: TX73_RS14875

44. anteisoheptadecanoyl-CDPdiacylglycerol-serine O-phosphatidyltransferase, EC 2.7.8.8
   L-Serine + CDP-1,2-dianteisoheptadecanoylglycerol ⇌ CMP + 2 H+ + Dianteisoheptadecanoylphosphatidylserine  (cytosol_0)
   Genes: TX73_RS10235

45. anteisoheptadecanoyl-phosphatidylserine decarboxylase, EC 4.1.1.65
   Dianteisoheptadecanoylphosphatidylserine + 2 H+ → Dianteisoheptadecanoylphosphatidylethanolamine + CO2  (cytosol_0)
   Genes: unknown gene

46. anteisoheptadecanoyl-CDPdiacylglycerol:sn-glycerol-3-phosphate 3-phosphatidyltransferase, EC 2.7.8.5
   Glycerol-3-phosphate + CDP-1,2-dianteisoheptadecanoylglycerol ⇌ CMP + Dianteisoheptadecanoylphosphatidylglycerophosphate  (cytosol_0)
   Genes: TX73_RS05970

47. anteisoheptadecanoyl-Phosphatidylglycerophosphate phosphohydrolase, EC 3.1.3.27
   H2O + Dianteisoheptadecanoylphosphatidylglycerophosphate → Dianteisoheptadecanoylphosphatidylglycerol + Phosphate + H+  (cytosol_0)
   Genes: unknown gene

48. anteisoheptadecanoyl-glycerol-3-phosphate O-acyltransferase, EC 2.3.1.15
   Glycerol-3-phosphate + fa12coa ⇌ CoA + 1-anteisoheptadecanoyl-sn-glycerol 3-phosphate  (cytosol_0)
   Genes: TX73_RS15905

49. glycerol-3-phosphate acyltransferase (C14:0), EC 2.3.1.15
   Glycerol-3-phosphate + Myristoyl-ACP ⇌ ACP + 1-tetradecanoyl-sn-glycerol 3-phosphate  (cytosol_0)
   Genes: TX73_RS15905

50. 1-octadec-7-enoyl-sn-glycerol 3-phosphate O-acyltransferase (n-C18:1), EC 2.3.1.51
   H+ + Octadecenoyl-ACP + 1-octadec-11-enoyl-sn-glycerol 3-phosphate ⇌ ACP + 1,2-dioctadec-11-enoyl-sn-glycerol 3-phosphate  (cytosol_0)
   Genes: TX73_RS24200 or TX73_RS22095

51. 12-methyl-tetra-decanoyl-ACP:[acyl-carrier-protein] transferase, EC 2.3.1.0
   CoA + 2 H+ + 12-methyl-tetra-decanoyl-ACP ⇌ fa4coa + ACP  (cytosol_0)
   Genes: TX73_RS15690

52. anteisopentadecanoyl-glycerol-3-phosphate O-acyltransferase, EC 2.3.1.15
   Glycerol-3-phosphate + fa4coa ⇌ CoA + 1-anteisopentadecanoyl-sn-glycerol 3-phosphate  (cytosol_0)
   Genes: TX73_RS15905

53. anteisopentadecanoyl-1-acylglycerol-3-phosphate O-acyltransferase, EC 2.3.1.51
   fa4coa + 1-anteisopentadecanoyl-sn-glycerol 3-phosphate ⇌ CoA + H+ + 1,2-dianteisopentadecanoyl-sn-glycerol 3-phosphate  (cytosol_0)
   Genes: TX73_RS24200 or TX73_RS22095

54. anteisopentadecanoyl-phosphatidate cytidylyltransferase, EC 2.7.7.41
   CTP + 1,2-dianteisopentadecanoyl-sn-glycerol 3-phosphate ⇌ PPi + H+ + CDP-1,2-dianteisopentadecanoylglycerol  (cytosol_0)
   Genes: TX73_RS14875

55. anteisopentadecanoyl-CDPdiacylglycerol-serine O-phosphatidyltransferase, EC 2.7.8.8
   L-Serine + CDP-1,2-dianteisopentadecanoylglycerol ⇌ CMP + 2 H+ + Dianteisopentadecanoylphosphatidylserine  (cytosol_0)
   Genes: TX73_RS10235

56. anteisopentadecanoyl-CDPdiacylglycerol:sn-glycerol-3-phosphate 3-phosphatidyltransferase, EC 2.7.8.5
   Glycerol-3-phosphate + CDP-1,2-dianteisopentadecanoylglycerol ⇌ CMP + Dianteisopentadecanoylphosphatidylglycerophosphate  (cytosol_0)
   Genes: TX73_RS05970

57. anteisopentadecanoyl-Diacylglycerol kinase, EC 2.7.1.107
   ATP + 1,2-Dianteisopentadecanoyl-sn-glycerol ⇌ ADP + 1,2-dianteisopentadecanoyl-sn-glycerol 3-phosphate  (cytosol_0)
   Genes: TX73_RS20275 or TX73_RS10140 or TX73_RS17825

58. FACOAL150(anteiso), EC 6.2.1.3
   ATP + CoA + fa4 ⇌ PPi + AMP + fa4coa  (cytosol_0)
   Genes: TX73_RS06300 or TX73_RS10935 or TX73_RS22700 or TX73_RS02400 or TX73_RS21760

59. glycerol-3-phosphate acyltransferase (C18:1), EC 2.3.1.15
   2 H+ + Glycerol-3-phosphate + Octadecenoyl-ACP ⇌ ACP + 1-octadec-11-enoyl-sn-glycerol 3-phosphate  (cytosol_0)
   Genes: TX73_RS15905

60. 12-methyl-tridecanoyl-ACP:[acyl-carrier-protein] transferase, EC 2.3.1.0
   CoA + 2 H+ + 12-methyl-tridecanoyl-ACP ⇌ fa1coa + ACP  (cytosol_0)
   Genes: TX73_RS15690

61. isotetradecanoyl-1-acylglycerol-3-phosphate O-acyltransferase, EC 2.3.1.51
   fa1coa + 1-isotetradecanoyl-sn-glycerol 3-phosphate ⇌ CoA + H+ + 1,2-diisotetradecanoyl-sn-glycerol 3-phosphate  (cytosol_0)
   Genes: TX73_RS24200 or TX73_RS22095

62. isotetradecanoyl-phosphatidate cytidylyltransferase, EC 2.7.7.41
   CTP + 1,2-diisotetradecanoyl-sn-glycerol 3-phosphate ⇌ PPi + H+ + CDP-1,2-diisotetradecanoylglycerol  (cytosol_0)
   Genes: TX73_RS14875

63. isotetradecanoyl-CDPdiacylglycerol-serine O-phosphatidyltransferase, EC 2.7.8.8
   L-Serine + CDP-1,2-diisotetradecanoylglycerol ⇌ CMP + 2 H+ + Diisotetradecanoylphosphatidylserine  (cytosol_0)
   Genes: TX73_RS10235

64. isotetradecanoyl-CDPdiacylglycerol:sn-glycerol-3-phosphate 3-phosphatidyltransferase, EC 2.7.8.5
   Glycerol-3-phosphate + CDP-1,2-diisotetradecanoylglycerol ⇌ CMP + Diisotetradecanoylphosphatidylglycerophosphate  (cytosol_0)
   Genes: TX73_RS05970

65. isotetradecanoyl-Diacylglycerol kinase, EC 2.7.1.107
   ATP + 1,2-Diisotetradecanoyl-sn-glycerol ⇌ ADP + 1,2-diisotetradecanoyl-sn-glycerol 3-phosphate  (cytosol_0)
   Genes: TX73_RS10140 or TX73_RS17825 or TX73_RS20275

66. isotetradecanoyl-glycerol-3-phosphate O-acyltransferase, EC 2.3.1.15
   Glycerol-3-phosphate + fa1coa ⇌ CoA + 1-isotetradecanoyl-sn-glycerol 3-phosphate  (cytosol_0)
   Genes: TX73_RS15905

67. FACOAL140(ISO), EC 6.2.1.3
   ATP + CoA + fa1 ⇌ PPi + AMP + fa1coa  (cytosol_0)
   Genes: TX73_RS02400 or TX73_RS21760 or TX73_RS06300 or TX73_RS10935 or TX73_RS22700

68. 1-hexadec-7-enoyl-sn-glycerol 3-phosphate O-acyltransferase (n-C16:1), EC 2.3.1.51
   H+ + Hexadecenoyl-ACP + 1-hexadec-9-enoyl-sn-glycerol 3-phosphate ⇌ ACP + 1,2-dihexadec-9-enoyl-sn-glycerol 3-phosphate  (cytosol_0)
   Genes: TX73_RS24200 or TX73_RS22095

69. 15-methyl-hexa-decanoyl-ACP:[acyl-carrier-protein] transferase, EC 2.3.1.0
   CoA + 2 H+ + 15-methyl-hexa-decanoyl-ACP ⇌ fa11coa + ACP  (cytosol_0)
   Genes: TX73_RS15690

70. isoheptadecanoyl-glycerol-3-phosphate O-acyltransferase, EC 2.3.1.15
   Glycerol-3-phosphate + fa11coa ⇌ CoA + 1-isoheptadecanoyl-sn-glycerol 3-phosphate  (cytosol_0)
   Genes: TX73_RS15905

71. isoheptadecanoyl-1-acylglycerol-3-phosphate O-acyltransferase, EC 2.3.1.51
   fa11coa + 1-isoheptadecanoyl-sn-glycerol 3-phosphate ⇌ CoA + H+ + 1,2-diisoheptadecanoyl-sn-glycerol 3-phosphate  (cytosol_0)
   Genes: TX73_RS22095 or TX73_RS24200

72. isoheptadecanoyl-Diacylglycerol kinase, EC 2.7.1.107
   ATP + 1,2-Diisoheptadecanoyl-sn-glycerol ⇌ ADP + 1,2-diisoheptadecanoyl-sn-glycerol 3-phosphate  (cytosol_0)
   Genes: TX73_RS10140 or TX73_RS17825 or TX73_RS20275

73. isoheptadecanoyl-phosphatidate cytidylyltransferase, EC 2.7.7.41
   CTP + 1,2-diisoheptadecanoyl-sn-glycerol 3-phosphate ⇌ PPi + H+ + CDP-1,2-diisoheptadecanoylglycerol  (cytosol_0)
   Genes: TX73_RS14875

74. isoheptadecanoyl-CDPdiacylglycerol-serine O-phosphatidyltransferase, EC 2.7.8.8
   L-Serine + CDP-1,2-diisoheptadecanoylglycerol ⇌ CMP + 2 H+ + Diisoheptadecanoylphosphatidylserine  (cytosol_0)
   Genes: TX73_RS10235

75. isoheptadecanoyl-phosphatidylserine decarboxylase, EC 4.1.1.65
   2 H+ + Diisoheptadecanoylphosphatidylserine → Diisoheptadecanoylphosphatidylethanolamine + CO2  (cytosol_0)
   Genes: unknown gene

76. isoheptadecanoyl-CDPdiacylglycerol:sn-glycerol-3-phosphate 3-phosphatidyltransferase, EC 2.7.8.5
   Glycerol-3-phosphate + CDP-1,2-diisoheptadecanoylglycerol ⇌ CMP + Diisoheptadecanoylphosphatidylglycerophosphate  (cytosol_0)
   Genes: TX73_RS05970

77. isoheptadecanoyl-Phosphatidylglycerophosphate phosphohydrolase, EC 3.1.3.27
   Diisoheptadecanoylphosphatidylglycerophosphate + H2O → H+ + Diisoheptadecanoylphosphatidylglycerol + Phosphate  (cytosol_0)
   Genes: unknown gene

78. FACOAL170(ISO), EC 6.2.1.3
   ATP + CoA + fa11 ⇌ PPi + AMP + fa11coa  (cytosol_0)
   Genes: TX73_RS22700 or TX73_RS10935 or TX73_RS06300 or TX73_RS21760 or TX73_RS02400

79. glycerol-3-phosphate acyltransferase (C14:1), EC 2.3.1.15
   2 H+ + Glycerol-3-phosphate + Tetradecenoyl-ACP ⇌ ACP + 1-tetradec-7-enoyl-sn-glycerol 3-phosphate  (cytosol_0)
   Genes: TX73_RS15905

80. glycerol-3-phosphate acyltransferase (C16:1), EC 2.3.1.15
   2 H+ + Glycerol-3-phosphate + Hexadecenoyl-ACP ⇌ ACP + 1-hexadec-9-enoyl-sn-glycerol 3-phosphate  (cytosol_0)
   Genes: TX73_RS15905

81. glycerol-3-phosphate acyltransferase (C16:0), EC 2.3.1.15
   2 H+ + Glycerol-3-phosphate + Palmitoyl-ACP ⇌ ACP + 1-hexadecanoyl-sn-glycerol 3-phosphate  (cytosol_0)
   Genes: TX73_RS15905

82. 3-methylbutanoyl-CoA:[acyl-carrier-protein] transferase, EC 2.3.1.0
   Isovaleryl-CoA + ACP ⇌ CoA + H+ + isovaleryl-ACP  (cytosol_0)
   Genes: TX73_RS15690

83. 3-methylbutanoyl-ACP:malonyl-[acyl-carrier-protein] C-acyltransferase (decarboxylating), EC 2.3.1.0
   Malonyl-acyl-carrierprotein- + isovaleryl-ACP → CO2 + ACP + 5-methyl-3-oxo-hexanoyl-ACP  (cytosol_0)
   Genes: unknown gene

84. 5-methyl-3-oxo-hexanoyl-ACP:NADP+ oxidoreductase, EC 1.1.1.0
   NADPH + 5-methyl-3-oxo-hexanoyl-ACP + H+ → NADP + 5-methyl-3-hydroxy-hexanoyl-ACP  (cytosol_0)
   Genes: unknown gene

85. 5-methyl-3-hydroxy-hexanoyl-ACP hydro-lyase, EC 4.2.1.0
   5-methyl-3-hydroxy-hexanoyl-ACP → 5-methyl-trans-hex-2-enoyl-ACP + H2O  (cytosol_0)
   Genes: unknown gene

86. 5-methyl-trans-hex-2-enoyl-ACP:NAD+ oxidoreductase (A-specific), EC 1.3.1.0
   5-methyl-trans-hex-2-enoyl-ACP + H+ + NADH → 5-methyl-hexanoyl-ACP + NAD  (cytosol_0)
   Genes: unknown gene

87. 5-methyl-hexanoyl-ACP:malonyl-[acyl-carrier-protein] C-acyltransferase (decarboxylating), EC 2.3.1.0
   5-methyl-hexanoyl-ACP + Malonyl-acyl-carrierprotein- → ACP + 7-methyl-3-oxo-octanoyl-ACP + CO2  (cytosol_0)
   Genes: unknown gene

88. 7-methyl-3-oxo-octanoyl-ACP:NADP+ oxidoreductase, EC 1.1.1.0
   NADPH + H+ + 7-methyl-3-oxo-octanoyl-ACP → 7-methyl-3-hydroxy-octanoyl-ACP + NADP  (cytosol_0)
   Genes: unknown gene

89. 7-methyl-3-hydroxy-octanoyl-ACP hydro-lyase, EC 4.2.1.0
   7-methyl-3-hydroxy-octanoyl-ACP → 7-methyl-trans-oct-2-enoyl-ACP + H2O  (cytosol_0)
   Genes: unknown gene

90. 7-methyl-trans-oct-2-enoyl-ACP:NAD+ oxidoreductase (A-specific), EC 1.3.1.0
   7-methyl-trans-oct-2-enoyl-ACP + H+ + NADH → 7-methyl-octanoyl-ACP + NAD  (cytosol_0)
   Genes: unknown gene

91. 7-methyl-octanoyl-ACP:malonyl-[acyl-carrier-protein] C-acyltransferase (decarboxylating), EC 2.3.1.0
   7-methyl-octanoyl-ACP + Malonyl-acyl-carrierprotein- → CO2 + 9-methyl-3-oxo-decanoyl-ACP + ACP  (cytosol_0)
   Genes: unknown gene

92. 9-methyl-3-oxo-decanoyl-ACP:NADP+ oxidoreductase, EC 1.1.1.0
   9-methyl-3-oxo-decanoyl-ACP + H+ + NADPH → NADP + 9-methyl-3-hydroxy-decanoyl-ACP  (cytosol_0)
   Genes: unknown gene

93. 9-methyl-3-hydroxy-decanoyl-ACP hydro-lyase, EC 4.2.1.0
   9-methyl-3-hydroxy-decanoyl-ACP → 9-methyl-trans-dec-2-enoyl-ACP + H2O  (cytosol_0)
   Genes: unknown gene

94. 9-methyl-trans-dec-2-enoyl-ACP:NAD+ oxidoreductase (A-specific), EC 1.3.1.0
   NADH + 9-methyl-trans-dec-2-enoyl-ACP + H+ → NAD + 9-methyl-decanoyl-ACP  (cytosol_0)
   Genes: unknown gene

95. 9-methyl-decanoyl-ACP:malonyl-[acyl-carrier-protein] C-acyltransferase (decarboxylating), EC 2.3.1.0
   9-methyl-decanoyl-ACP + Malonyl-acyl-carrierprotein- → 11-methyl-3-oxo-dodecanoyl-ACP + ACP + CO2  (cytosol_0)
   Genes: unknown gene

96. 11-methyl-3-oxo-dodecanoyl-ACP:NADP+ oxidoreductase, EC 1.1.1.0
   11-methyl-3-oxo-dodecanoyl-ACP + H+ + NADPH → NADP + 11-methyl-3-hydroxy-dodecanoyl-ACP  (cytosol_0)
   Genes: unknown gene

97. 11-methyl-3-hydroxy-dodecanoyl-ACP hydro-lyase, EC 4.2.1.0
   11-methyl-3-hydroxy-dodecanoyl-ACP → H2O + 11-methyl-trans-dodec-2-enoyl-ACP  (cytosol_0)
   Genes: unknown gene

98. 11-methyl-trans-dodec-2-enoyl-ACP:NAD+ oxidoreductase (A-specific), EC 1.3.1.0
   NADH + 11-methyl-trans-dodec-2-enoyl-ACP + H+ → 11-methyl-dodecanoyl-ACP + NAD  (cytosol_0)
   Genes: unknown gene

99. 11-methyl-dodecanoyl-ACP:malonyl-[acyl-carrier-protein] C-acyltransferase (decarboxylating), EC 2.3.1.0
   Malonyl-acyl-carrierprotein- + 11-methyl-dodecanoyl-ACP → 13-methyl-3-oxo-tetra-decanoyl-ACP + ACP + CO2  (cytosol_0)
   Genes: unknown gene

100. 13-methyl-3-oxo-tetra-decanoyl-ACP:NADP+ oxidoreductase, EC 1.1.1.0
   NADPH + H+ + 13-methyl-3-oxo-tetra-decanoyl-ACP → 13-methyl-3-hydroxy-tetra-decanoyl-ACP + NADP  (cytosol_0)
   Genes: unknown gene

101. 13-methyl-3-hydroxy-tetra-decanoyl-ACP hydro-lyase, EC 4.2.1.0
   13-methyl-3-hydroxy-tetra-decanoyl-ACP → 13-methyl-trans-tetra-dec-2-enoyl-ACP + H2O  (cytosol_0)
   Genes: unknown gene

102. 13-methyl-trans-tetra-dec-2-enoyl-ACP:NAD+ oxidoreductase (A-specific), EC 1.3.1.0
   H+ + 13-methyl-trans-tetra-dec-2-enoyl-ACP + NADH → NAD + 13-methyl-tetra-decanoyl-ACP  (cytosol_0)
   Genes: unknown gene

103. 13-methyl-tetra-decanoyl-ACP:malonyl-[acyl-carrier-protein] C-acyltransferase (decarboxylating), EC 2.3.1.0
   Malonyl-acyl-carrierprotein- + 13-methyl-tetra-decanoyl-ACP → CO2 + 15-methyl-3-oxo-hexa-decanoyl-ACP + ACP  (cytosol_0)
   Genes: unknown gene

104. 15-methyl-3-oxo-hexa-decanoyl-ACP:NADP+ oxidoreductase, EC 1.1.1.0
   NADPH + 15-methyl-3-oxo-hexa-decanoyl-ACP + H+ → NADP + 15-methyl-3-hydroxy-hexa-decanoyl-ACP  (cytosol_0)
   Genes: unknown gene

105. 15-methyl-3-hydroxy-hexa-decanoyl-ACP hydro-lyase, EC 4.2.1.0
   15-methyl-3-hydroxy-hexa-decanoyl-ACP → H2O + 15-methyl-trans-hexa-dec-2-enoyl-ACP  (cytosol_0)
   Genes: unknown gene

106. 15-methyl-trans-hexa-dec-2-enoyl-ACP:NAD+ oxidoreductase (A-specific), EC 1.3.1.0
   NADH + H+ + 15-methyl-trans-hexa-dec-2-enoyl-ACP → 15-methyl-hexa-decanoyl-ACP + NAD  (cytosol_0)
   Genes: unknown gene

107. Lysophospholipase L1 (2-acylglycerophosphotidate, n-C16:0) (periplasm), EC 3.1.1.5
   H2O + 1-hexadecanoyl-sn-glycerol 3-phosphate → 2 H+ + Glycerol-3-phosphate + Palmitate  (cytosol_0)
   Genes: TX73_RS16825 or TX73_RS16090

108. Lysophospholipase L1 (2-acylglycerophosphotidate, n-C12:0) (periplasm), EC 3.1.1.5
   H2O + 1-dodecanoyl-sn-glycerol 3-phosphate ⇌ H+ + Glycerol-3-phosphate + ddca  (cytosol_0)
   Genes: TX73_RS16825 or TX73_RS16090

109. Phosphatidylglycerol synthase (n-C16:0), EC 2.7.8.5
   Glycerol-3-phosphate + CDP-1,2-dihexadecanoylglycerol → CMP + Phosphatidylglycerophosphate dihexadecanoyl  (cytosol_0)
   Genes: TX73_RS05970

110. Phosphatidylglycerol synthase (n-C18:1), EC 2.7.8.5
   Glycerol-3-phosphate + CDP-1,2-dioctadec-11-enoylglycerol → CMP + Phosphatidylglycerophosphate dioctadec-11-enoyl  (cytosol_0)
   Genes: TX73_RS05970

111. sn-glycerol 3-phosphate:ubiquinone oxidoreductase, EC 1.1.5.3
   Glycerol-3-phosphate + Q → Glycerone-phosphate + QH2  (cytosol_0)
   Genes: TX73_RS22495

112. sn-glycerol 3-phosphate:quinone oxidoreductase, EC 1.1.5.3
   Glycerol-3-phosphate + Chinone ⇌ Glycerone-phosphate + Quinol  (cytosol_0)
   Genes: TX73_RS22495

113. Glycerone phosphate phosphohydrolase (alkaline optimum), EC 3.1.3.1, 3.1.3.2
   H2O + Glycerone-phosphate ⇌ Phosphate + Glycerone  (cytosol_0)
   Genes: TX73_RS02030 or TX73_RS21385 or TX73_RS23065